Lactobacillus johnsonii strain 117a (Tjmoutinho/Lactobacillus): Glycine, serine and threonine metabolism
Organism: Lactobacillus johnsonii
8 reactions and 10 genes.
The model file names no subsystems; reactions are grouped by the subsystem or pathway that their identifiers have in BiGG, VMH, KEGG or MetaCyc, so a group may be only a fragment of its pathway.

1. ATP:L-aspartate 4-phosphotransferase (rxn00337_c), EC 2.7.2.4
   ATP + L-Aspartate <-> ADP + 4-Phospho-L-aspartate  (cytosol)
   Genes: 33959_._336_._peg_._112 or 33959_._336_._peg_._1757 or 33959_._336_._peg_._1758

2. L-Aspartate-4-semialdehyde:NADP+ oxidoreductase (phosphorylating) (rxn01643_c), EC 1.2.1.11
   NADPH + H+ + 4-Phospho-L-aspartate -> NADP + Phosphate + L-Aspartate4-semialdehyde  (cytosol)
   Genes: 33959_._336_._peg_._105 or 33959_._336_._peg_._105

3. ATP:(R)-glycerate 3-phosphotransferase (rxn01102_c), EC 2.7.1.31
   ATP + Glycerate <-> ADP + H+ + 3-Phosphoglycerate  (cytosol)
   Genes: 33959_._336_._peg_._1761 or 33959_._336_._peg_._1253

4. rxn12191 (rxn12191_c), EC 1.1.1.-, 1.1.1.1
   NADP + Choline <-> NADPH + H+ + Betaine aldehyde  (cytosol)
   Genes: 33959_._336_._peg_._400

5. choline dehydrogenase (rxn10770_c), EC 1.1.1.1
   NAD + Choline <-> NADH + H+ + Betaine aldehyde  (cytosol)
   Genes: 33959_._336_._peg_._400

6. S-Adenosyl-L-methionine:glycine N-methyltransferase (rxn00270_c), EC 2.1.1.156, 2.1.1.162, 2.1.1.20
   S-Adenosyl-homocysteine + H+ + Sarcosine -> S-Adenosyl-L-methionine + Glycine  (cytosol)

7. 5,10-Methylenetetrahydrofolate:glycine hydroxymethyltransferase (rxn00692_c), EC 2.1.2.1
   H2O + Glycine + 5-10-Methylenetetrahydrofolate <-> L-Serine + Tetrahydrofolate  (cytosol)
   Genes: 33959_._336_._peg_._1079

8. L-serine ammonia-lyase (rxn00165_c), EC 4.2.1.13, 4.3.1.17, 4.3.1.19
   L-Serine -> NH3 + Pyruvate  (cytosol)
   Genes: 33959_._336_._peg_._1709 and 33959_._336_._peg_._1710

Genes: 33959_._336_._peg_._1709, 33959_._336_._peg_._1710, 33959_._336_._peg_._112, 33959_._336_._peg_._1757, 33959_._336_._peg_._1758, 33959_._336_._peg_._1761, 33959_._336_._peg_._1253, 33959_._336_._peg_._1079, 33959_._336_._peg_._105, 33959_._336_._peg_._400